beta-Alanine metabolism - Cutibacterium acnes subsp. defendens ATCC 11828
KEGG pathway pad00410
Organism: Cutibacterium acnes subsp. defendens ATCC 11828 (Prokaryotes > Bacteria > Actinomycetota > Cutibacterium)
Derived from the reference map by orthology, which does not show that the pathway is active here.
Only part of this genome's gene assignments is listed here.
Class: Metabolism > Metabolism of other amino acids

## Reactions
3-Oxopropanoate => Acetyl-CoA. 3-Oxopropanoate + CoA + NAD+ <=> Acetyl-CoA + CO2 + NADH + H+ (R00705, EC 1.2.1.18, 1.2.1.27). Catalysed by malonate-semialdehyde dehydrogenase (acetylating) / methylmalonate-semialdehyde dehydrogenase: TIIST44_07050.
3-Oxopropanoate => Acetyl-CoA. 3-Oxopropanoate + CoA + NADP+ <=> Acetyl-CoA + CO2 + NADPH + H+ (R00706, EC 1.2.1.18). Catalysed by malonate-semialdehyde dehydrogenase (acetylating) / methylmalonate-semialdehyde dehydrogenase: TIIST44_07050.
3-Ureidopropionate <=> beta-Alanine. 3-Ureidopropionate + H2O <=> beta-Alanine + CO2 + Ammonia (R00905, EC 3.5.1.6). Catalysed by beta-ureidopropionase / N-carbamoyl-L-amino-acid hydrolase: TIIST44_03575.
